Gut microbiome atlas model msp_0593: Exchange and demand reactions
Organism: Bacteroidales bacterium CIM:MAG 858 (metagenomic species pangenome msp_0593)
134 reactions.

Boundary reactions, boundary, both ways: Cl-; Cu2+; Mg; Ca2+; H2O; Fe2+; fe3; L-Alanine; L-Arginine; L-Asparagine; L-Aspartate; L-Cysteine; L-Glutamate; L-Glutamine; L-Histidine; L-Isoleucine; L-Leucine; L-Lysine; L-Methionine; L-Phenylalanine; L-Threonine; L-Tryptophan; L-Tyrosine; L-Valine; Glycine; L-Proline; Mn2+; Co2+; Folate; H+; Zn2+; L-Serine.
Boundary reactions, boundary, enters the system: Sulfate; Phosphate; D-Glucose; Adenosine; AMP; Deoxyadenosine; Deoxycytidine; D-Ribose; Heme; HYXN; Inosine; LACT; L-Arabinose; Maltose; Niacin; Pyridoxal; Riboflavin; Sucrose; Thyminose; Uracil; Uridine; PAN; D-Fructose; D-Mannose; L-Rhamnose; beta D-Galactose; Starch; Melibiose.
Boundary reactions, boundary, closed by default: NH3; Nitrite; O2; Allantoin; Amylotriose; BIOT; Cytidine; Cytosine; D-Alanine; Deoxyguanosine; Deoxyinosine; Deoxyuridine; D-Serine; GLUM; Glycerol; GSH; Guanine; Homocysteine; L-Inositol; Ornithine; PPi; XAN; 5'-Deoxyadenosine; Calomide; Cbl; Citrate; Cys-Gly; Dulcose; Glycolaldehyde; Maltohexaose; Methanol; N-Acetyl-D-glucosamine; Putrescine; Sorbitol; Spermidine; Taurine; Thiamin; Oxidized glutathione; Adenine; Nicotinamide; D-Glutamate; Nitrate; N-Acetyl-D-mannosamine; Siroheme; Menaquinone 7; 2-Demethylmenaquinone 8; Menaquinone 8; Ubiquinone-8; ABEE; Neu5Ac; Nicotinamide ribonucleotide; 1,2-Diacyl-sn-glycerol dioctadecanoyl; L-Fucose; Arabinan; Amylose; Melitose; H2O2; NO; Sulfite.
Boundary reactions, boundary, leaves the system: Biomass; Butyrate; D-Lactate; Formate; Propionate; CO2; Acetate; Succinate; H2S; Acetaldehyde; Choline; Acetoacetate; Fumarate; indol; Isovaleric acid.